Beta oxidation of unsaturated fatty acids (n-9) (peroxisomal) in Homo sapiens
Subsystem of blankName (bsc-life/mteapy), a genome-scale metabolic model of Homo sapiens. It holds 38 reactions and 9 genes.

1. MAR03326, EC 1.3.3.6
   hexacosenoyl-CoA + O2 → H2O2 + trans,cis-2,17-hexacosadienoyl-CoA  (peroxisome)
   Genes: ACOX3 or ACOX1

2. MAR03327, EC 4.2.1.17
   H2O + trans,cis-2,17-hexacosadienoyl-CoA → 3(S)-hydroxy-hexacosenoyl-CoA  (peroxisome)
   Genes: HADHA and EHHADH and ECI1 and ECI2

3. MAR03328, EC 1.1.1.35, 1.1.1.211
   3(S)-hydroxy-hexacosenoyl-CoA + NAD+ → 3-oxo-hexacosenoyl-CoA + H+ + NADH  (peroxisome)
   Genes: ACAA1 and EHHADH and HSD17B4

4. MAR03329, EC 2.3.1.16
   3-oxo-hexacosenoyl-CoA + CoA → (15Z)-tetracosenoyl-CoA + acetyl-CoA  (peroxisome)
   Genes: ACAA1 and MYO5B

5. MAR03330, EC 1.3.3.6
   (15Z)-tetracosenoyl-CoA + O2 → H2O2 + trans,cis-2,15-tetracosadienoyl-CoA  (peroxisome)
   Genes: ACOX3 or ACOX1

6. MAR03331, EC 4.2.1.17
   H2O + trans,cis-2,15-tetracosadienoyl-CoA → 3(S)-hydroxy-cis-15-tetracosaenoyl-CoA  (peroxisome)
   Genes: HADHA and EHHADH and ECI1 and ECI2

7. MAR03332, EC 1.1.1.35, 1.1.1.211
   3(S)-hydroxy-cis-15-tetracosaenoyl-CoA + NAD+ → 3-oxo-cis-15-tetracosaenoyl-CoA + H+ + NADH  (peroxisome)
   Genes: ACAA1 and EHHADH and HSD17B4

8. MAR03333, EC 2.3.1.16
   3-oxo-cis-15-tetracosaenoyl-CoA + CoA → (13Z)-docosenoyl-CoA + acetyl-CoA  (peroxisome)
   Genes: ACAA1 and MYO5B

9. MAR03334, EC 1.3.3.6
   (13Z)-docosenoyl-CoA + O2 → H2O2 + trans,cis-2,13-docosadienoyl-CoA  (peroxisome)
   Genes: ACOX3 or ACOX1

10. MAR03335, EC 4.2.1.17
   H2O + trans,cis-2,13-docosadienoyl-CoA → 3(S)-hydroxy-13-cis-docosenoyl-CoA  (peroxisome)
   Genes: HADHA and EHHADH and ECI1 and ECI2

11. MAR03336, EC 1.1.1.35, 1.1.1.211
   3(S)-hydroxy-13-cis-docosenoyl-CoA + NAD+ → 3-oxo-13cis-docosenoyl-CoA + H+ + NADH  (peroxisome)
   Genes: ACAA1 and EHHADH and HSD17B4

12. MAR03337, EC 2.3.1.16
   3-oxo-13cis-docosenoyl-CoA + CoA → (11Z)-eicosenoyl-CoA + acetyl-CoA  (peroxisome)
   Genes: ACAA1 and MYO5B

13. MAR03338, EC 1.3.3.6
   (11Z)-eicosenoyl-CoA + O2 → H2O2 + trans,cis-2,11-eicosadienoyl-CoA  (peroxisome)
   Genes: ACOX3 or ACOX1

14. MAR03339, EC 4.2.1.17
   H2O + trans,cis-2,11-eicosadienoyl-CoA → 3(S)-hydroxy-11-cis-eicosenoyl-CoA  (peroxisome)
   Genes: HADHA and EHHADH and ECI1 and ECI2

15. MAR03340, EC 1.1.1.35, 1.1.1.211
   3(S)-hydroxy-11-cis-eicosenoyl-CoA + NAD+ → 3-oxo-11-cis-eicosenoyl-CoA + H+ + NADH  (peroxisome)
   Genes: ACAA1 and EHHADH and HSD17B4

16. MAR03341, EC 2.3.1.16
   3-oxo-11-cis-eicosenoyl-CoA + CoA → acetyl-CoA + oleoyl-CoA  (peroxisome)
   Genes: ACAA1 and MYO5B

17. MAR03342, EC 1.3.3.6
   O2 + oleoyl-CoA → H2O2 + trans,cis-octadeca-2,9-dienoyl-CoA  (peroxisome)
   Genes: ACOX3 or ACOX1

18. MAR03343, EC 4.2.1.17
   H2O + trans,cis-octadeca-2,9-dienoyl-CoA → (S)-3-hydroxyoleyleoyl-CoA  (peroxisome)
   Genes: HADHA and EHHADH and ECI1 and ECI2

19. MAR03344, EC 1.1.1.35, 1.1.1.211
   (S)-3-hydroxyoleyleoyl-CoA + NAD+ → 3-oxooleoyl-CoA + H+ + NADH  (peroxisome)
   Genes: ACAA1 and EHHADH and HSD17B4

20. MAR03345, EC 2.3.1.16
   3-oxooleoyl-CoA + CoA → 7-hexadecenoyl-CoA + acetyl-CoA  (peroxisome)
   Genes: ACAA1 and MYO5B

21. MAR03346, EC 1.3.3.6
   7-hexadecenoyl-CoA + O2 → H2O2 + trans,cis-hexadeca-2,7-dienoyl-CoA  (peroxisome)
   Genes: ACOX3 or ACOX1
   Evidence: PMID 1047780, 8973539, 11135616

22. MAR03347, EC 4.2.1.17
   H2O + trans,cis-hexadeca-2,7-dienoyl-CoA → (S)-3-hydroxy-7-hexadecenoyl-CoA  (peroxisome)
   Genes: HADHA and EHHADH and ECI1 and ECI2
   Evidence: PMID 9920399, 10407780, 9568246, 7923814

23. MAR03348, EC 1.1.1.35, 1.1.1.211
   (S)-3-hydroxy-7-hexadecenoyl-CoA + NAD+ → 3-oxo-7-hexadecenoyl-CoA + H+ + NADH  (peroxisome)
   Genes: ACAA1 and EHHADH and HSD17B4
   Evidence: PMID 7923814, 8319713, 11427448, 9920399

24. MAR03349, EC 2.3.1.16
   3-oxo-7-hexadecenoyl-CoA + CoA → 5-tetradecenoyl-CoA + acetyl-CoA  (peroxisome)
   Genes: ACAA1 and MYO5B
   Evidence: PMID 7923814, 9920399, 9568246

25. MAR03350, EC 1.3.3.6
   5-tetradecenoyl-CoA + O2 → H2O2 + trans,cis-myristo-2,5-dienoyl-CoA  (peroxisome)
   Genes: ACOX3 or ACOX1
   Evidence: PMID 1047780, 8973539, 11135616

26. MAR03351, EC 4.2.1.17
   H2O + trans,cis-myristo-2,5-dienoyl-CoA → cis-(3S)-hydroxytetradec-5-enoyl-CoA  (peroxisome)
   Genes: HADHA and EHHADH and ECI1 and ECI2
   Evidence: PMID 9568246, 7923814, 9920399, 10407780

27. MAR03352, EC 1.1.1.35, 1.1.1.211
   cis-(3S)-hydroxytetradec-5-enoyl-CoA + NAD+ → 3-oxomyrist-5-enoyl-CoA + H+ + NADH  (peroxisome)
   Genes: ACAA1 and EHHADH and HSD17B4
   Evidence: PMID 8319713, 11427448, 9920399, 7923814

28. MAR03353, EC 2.3.1.16
   3-oxomyrist-5-enoyl-CoA + CoA → (3Z)-dodecenoyl-CoA + acetyl-CoA  (peroxisome)
   Genes: ACAA1 and MYO5B
   Evidence: PMID 9920399, 9568246, 7923814

29. 3-cis-Dodecenoyl-CoA delta3-cis-delta2-trans-isomerase (MAR03355), EC 5.3.3.8
   (2E)-dodecenoyl-CoA ⇌ (3Z)-dodecenoyl-CoA  (peroxisome)
   Genes: HADHA and EHHADH and ECI1 and ECI2
   Evidence: PMID 8486162

30. MAR03364, EC 1.3.3.6
   O2 + palmitoleoyl-CoA → H2O2 + trans,cis-hexadeca-2,9-dienoyl-CoA  (peroxisome)
   Genes: ACOX3 or ACOX1
   Evidence: PMID 1047780, 8973539, 11135616

31. MAR03365, EC 4.2.1.17
   H2O + trans,cis-hexadeca-2,9-dienoyl-CoA → (S)-3-hydroxypalmitoleoyl-CoA  (peroxisome)
   Genes: HADHA and EHHADH and ECI1 and ECI2
   Evidence: PMID 9920399, 10407780, 9568246, 7923814

32. MAR03367, EC 1.1.1.35, 1.1.1.211
   (S)-3-hydroxypalmitoleoyl-CoA + NAD+ → 3-oxopalmitoleoyl-CoA + H+ + NADH  (peroxisome)
   Genes: ACAA1 and EHHADH and HSD17B4
   Evidence: PMID 7923814, 8319713, 11427448, 9920399

33. MAR03368, EC 2.3.1.16
   3-oxopalmitoleoyl-CoA + CoA → (7Z)-tetradecenoyl-CoA + acetyl-CoA  (peroxisome)
   Genes: ACAA1 and MYO5B
   Evidence: PMID 7923814, 9920399, 9568246

34. MAR03369, EC 1.3.3.6
   (7Z)-tetradecenoyl-CoA + O2 → H2O2 + trans,cis-myristo-2,7-dienoyl-CoA  (peroxisome)
   Genes: ACOX3 or ACOX1
   Evidence: PMID 1047780, 8973539, 11135616

35. MAR03370, EC 4.2.1.17
   H2O + trans,cis-myristo-2,7-dienoyl-CoA → cis-(3S)-hydroxytetradec-7-enoyl-CoA  (peroxisome)
   Genes: HADHA and EHHADH and ECI1 and ECI2
   Evidence: PMID 9568246, 7923814, 9920399, 10407780

36. MAR03372, EC 1.1.1.35, 1.1.1.211
   cis-(3S)-hydroxytetradec-7-enoyl-CoA + NAD+ → 3-oxomyrist-7-enoyl-CoA + H+ + NADH  (peroxisome)
   Genes: ACAA1 and EHHADH and HSD17B4
   Evidence: PMID 8319713, 11427448, 9920399, 7923814

37. MAR03373, EC 2.3.1.16
   3-oxomyrist-7-enoyl-CoA + CoA → (5Z)-dodecenoyl-CoA + acetyl-CoA  (peroxisome)
   Genes: ACAA1 and MYO5B
   Evidence: PMID 9920399, 9568246, 7923814

38. MAR03375, EC 5.3.3.8
   (2E)-dodecenoyl-CoA ⇌ (5Z)-dodecenoyl-CoA  (peroxisome)
   Genes: HADHA and EHHADH and ECI1 and ECI2

Genes: ACOX3, ACOX1, HADHA, EHHADH, ECI1, ECI2, ACAA1, HSD17B4, MYO5B